One subsystem of Gut microbiome atlas model msp_0938, a genome-scale metabolic model of [Firmicutes] bacterium CAG:536 (metagenomic species pangenome msp_0938): 3 reactions.
The model file names no subsystems; reactions are grouped by the subsystem or pathway that their identifiers have in BiGG, VMH, KEGG or MetaCyc, so a group may be only a fragment of its pathway.

1. rxn07804, EC 1.-.-.-
   2 NADPH + 2 H+ + Trinitrotoluene => H2O + 2 NADP + 4-Hydroxylamino-2,6-dinitrotoluene  (cytosol)

2. rxn07807, EC 1.-.-.-
   2 NADH + 2 H+ + Trinitrotoluene => H2O + 2 NAD + 4-Hydroxylamino-2,6-dinitrotoluene  (cytosol)

3. rxn07832, EC 1.-.-.-
   2 NADH + 2 H+ + Trinitrotoluene <=> H2O + 2 NAD + 2-Hydroxylamino-4,6-dinitrotoluene  (cytosol)

Subsystem: Nitrotoluene degradation